Roseibacterium-elongatum (paromita98/RECONSTRUCTION-OF-GENOME-SCALE-METABOLIC-MODEL): arsenic detoxification (mammals)
Organism: Roseicyclus elongatus
11 reactions and 2 genes.

1. Adenosine:phosphate alpha-D-ribosyltransferase, EC 2.4.2.1
   Phosphate + Adenosine ⇌ Adenine + Ribose 1-phosphate  (cytosol)
   Genes: NZ_CP004372_1_1656373_1657062

2. Deoxyadenosine:orthophosphate ribosyltransferase, EC 2.4.2.1
   Phosphate + Deoxyadenosine ⇌ Adenine + deoxyribose-1-phosphate  (cytosol)
   Genes: NZ_CP004372_1_1656373_1657062

3. Deoxyguanosine:orthophosphate ribosyltransferase, EC 2.4.2.2, 2.4.2.4
   Phosphate + Deoxyguanosine ⇌ Guanine + deoxyribose-1-phosphate  (cytosol)
   Genes: NZ_CP004372_1_1656373_1657062 or NZ_CP004372_1_3514472_3513186

4. guanosine:phosphate alpha-D-ribosyltransferase, EC 2.4.2.1
   Phosphate + Guanosine ⇌ Ribose 1-phosphate + Guanine  (cytosol)
   Genes: NZ_CP004372_1_1656373_1657062

5. inosine:phosphate alpha-D-ribosyltransferase, EC 2.4.2.1
   Phosphate + Inosine ⇌ Ribose 1-phosphate + HYXN  (cytosol)
   Genes: NZ_CP004372_1_1656373_1657062

6. Deoxyinosine:orthophosphate ribosyltransferase, EC 2.4.2.2, 2.4.2.4
   Phosphate + Deoxyinosine ⇌ HYXN + deoxyribose-1-phosphate  (cytosol)
   Genes: NZ_CP004372_1_1656373_1657062 or NZ_CP004372_1_3514472_3513186

7. deoxyuridine:orthophosphate 2-deoxy-D-ribosyltransferase, EC 2.4.2.2, 2.4.2.4
   Phosphate + Deoxyuridine ⇌ Uracil + deoxyribose-1-phosphate  (cytosol)
   Genes: NZ_CP004372_1_1656373_1657062 or NZ_CP004372_1_3514472_3513186

8. purine-nucleoside:phosphate ribosyltransferase, EC 2.4.2.1
   Phosphate + Nebularine ⇌ Ribose 1-phosphate + Purine  (cytosol)
   Genes: NZ_CP004372_1_1656373_1657062

9. N-Ribosylnicotinamide:orthophosphate ribosyltransferase, EC 2.4.2.1
   Phosphate + N-Ribosylnicotinamide → H+ + Nicotinamide + Ribose 1-phosphate  (cytosol)
   Genes: NZ_CP004372_1_1656373_1657062

10. Nicotinate D-ribonucleoside:orthophosphate ribosyltransferase, EC 2.4.2.1
   Phosphate + Nicotinate D-ribonucleoside → H+ + Ribose 1-phosphate + Niacin  (cytosol)
   Genes: NZ_CP004372_1_1656373_1657062

11. Xanthosine:orthophosphate ribosyltransferase, EC 2.4.2.1
   Phosphate + Xanthosine → Ribose 1-phosphate + XAN  (cytosol)
   Genes: NZ_CP004372_1_1656373_1657062

Genes: NZ_CP004372_1_1656373_1657062, NZ_CP004372_1_3514472_3513186